Pathway: Monobactam biosynthesis - Leclercia sp. W6
KEGG pathway ley00261
Organism: Leclercia sp. W6 (Prokaryotes > Bacteria > Enterobacteria > Leclercia)
The steps and any description are KEGG's general ones. This genome's genes are matched to them by orthology.
Class: Metabolism > Biosynthesis of other secondary metabolites

## Reactions
* L-Aspartate => 4-Phospho-L-aspartate. ATP + L-Aspartate <=> ADP + 4-Phospho-L-aspartate (R00480, EC 2.7.2.4). Catalysed by aspartate kinase: lysC (DVA43_16390); bifunctional aspartokinase / homoserine dehydrogenase 1: DVA43_14405; bifunctional aspartokinase / homoserine dehydrogenase 2: DVA43_18570.
* Sulfate => Adenylyl sulfate. ATP + Sulfate <=> Diphosphate + Adenylyl sulfate (R00529, EC 2.7.7.4). Catalysed by sulfate adenylyltransferase subunit 1: DVA43_23285; sulfate adenylyltransferase subunit 2: DVA43_23280.
* Pyruvate + L-Aspartate 4-semialdehyde => (2S,4S)-4-Hydroxy-2,3,4,5-tetrahydrodipicolinate. L-Aspartate 4-semialdehyde + Pyruvate <=> (2S,4S)-4-Hydroxy-2,3,4,5-tetrahydrodipicolinate + H2O (R10147, EC 4.3.3.7). Catalysed by 4-hydroxy-tetrahydrodipicolinate synthase: DVA43_01020, DVA43_05460, DVA43_06645.
* (2S,4S)-4-Hydroxy-2,3,4,5-tetrahydrodipicolinate => 2,3,4,5-Tetrahydrodipicolinate. 2,3,4,5-Tetrahydrodipicolinate + NAD+ + H2O <=> (2S,4S)-4-Hydroxy-2,3,4,5-tetrahydrodipicolinate + NADH + H+ (R04198, EC 1.17.1.8). Catalysed by 4-hydroxy-tetrahydrodipicolinate reductase: DVA43_14285.
* (2S,4S)-4-Hydroxy-2,3,4,5-tetrahydrodipicolinate => 2,3,4,5-Tetrahydrodipicolinate. 2,3,4,5-Tetrahydrodipicolinate + NADP+ + H2O <=> (2S,4S)-4-Hydroxy-2,3,4,5-tetrahydrodipicolinate + NADPH + H+ (R04199, EC 1.17.1.8). Catalysed by 4-hydroxy-tetrahydrodipicolinate reductase: DVA43_14285.

## Other genes on the map
* asd (DVA43_19610): aspartate-semialdehyde dehydrogenase [K00133; EC 1.2.1.11]
